Path2Models BMID000000141694: Betalain biosynthesis
Organism: Methanoplanus petrolearius (strain DSM 11571 / OCM 486 / SEBR 4847)
1 reaction and 1 gene.
The model assigns no subsystems; reactions are grouped by the KEGG pathway of their KEGG reaction, so a group may be only a fragment of its pathway. Arrows are two-way because the pipeline did not curate directions.

reaction | equation | compartment | EC | gene rule | PMID
MNXR159_i: 3,4-Dihydroxy-L-phenylalanine carboxy-lyase | H(+) + L-dopa zwitterion <=> CO(2) + dopamine | intracellular | 4.1.1.25, 4.1.1.28 | mfnA [Mpet_0341] | -